KBase model GCF_000225465.1: beta-Alanine metabolism
Organism: Buchnera aphidicola str. Ua (Uroleucon ambrosiae)
3 reactions.
The model file names no subsystems; reactions are grouped by the subsystem or pathway that their identifiers have in BiGG, VMH, KEGG or MetaCyc, so a group may be only a fragment of its pathway.

- NADPH + CO2 + Acetyl-CoA -> NADP + CoA + 3-Oxopropanoate in the cytosol. 3-Oxopropanoate:NADP+ oxidoreductase (decarboxylating, CoA-acetylating) (EC 1.2.1.18), no gene assigned.
- L-Alanine + 3-Oxopropanoate -> Pyruvate + beta-Alanine in the cytosol. L-Alanine:3-oxopropanoate aminotransferase (EC 2.6.1.18), no gene assigned.
- ATP + beta-Alanine + Pantoate -> PPi + AMP + 2 H+ + PAN in the cytosol. (R)-Pantoate:beta-alanine ligase (AMP-forming) (EC 6.3.2.1), no gene assigned.